Beta-alanine metabolism in Salmonella enterica subsp enterica serovar Agona str 42 E 09
Subsystem of AGORA2 Salmonella enterica subsp enterica serovar Agona str 42 E 09, a genome-scale metabolic model of Salmonella enterica subsp enterica serovar Agona str 42 E 09, version 2.01. It holds 8 reactions and 18 genes.

1. Aminobutyraldehyde Dehydrogenase, EC 1.2.1.-, 1.2.1.19, 1.2.1.3
   4-Aminobutanal + Water + Nicotinamide adenine dinucleotide -> 4-Aminobutanoate + 2 proton + Nicotinamide adenine dinucleotide - reduced  (cytosol)
   Genes: (WP_000153505.1 or WP_000985847.1 or WP_001075642.1 or WP_001097674.1 or WP_000183988.1 or SA42_RS20700) or SA42_RS18520 or (SA42_RS09305 or WP_001289141.1 or WP_000799940.1)
   Rhea 19108; KEGG R02549; MetaNetX MNXR95191

2. 4-Aminobutyraldehyde:nad[c]+ oxidoreductase, EC 1.2.1.3
   4-Aminobutanal + Water + Nicotinamide adenine dinucleotide phosphate <-> 4-Aminobutanoate + 2 proton + Nicotinamide adenine dinucleotide phosphate - reduced  (cytosol)
   Genes: WP_000153505.1 or WP_000985847.1 or WP_001075642.1 or WP_001097674.1 or WP_000183988.1 or SA42_RS20700
   MetaNetX MNXR14923

3. Aspartate 1-Decarboxylase, EC 4.1.1.11, 4.1.1.15
   L-aspartate + proton -> beta-alanine + Carbon dioxide  (cytosol)
   Genes: 1265648.3.2916.peg
   Rhea 19500; KEGG R00489; MetaNetX MNXR96077

4. beta-Alanyl-N(pai)-methyl-L-histidine hydrolase
   Anserine + Water <-> 3-Methylhistidine + beta-alanine  (cytosol)
   Genes: WP_000444529.1

5. N-(D-1-carboxyethyl)-beta-alanine:NAD+ oxidoreductase(beta-alanine-forming)
   beta-Alanopine + Water + Nicotinamide adenine dinucleotide <-> beta-alanine + proton + Nicotinamide adenine dinucleotide - reduced + Pyruvate  (cytosol)
   Genes: WP_000624379.1 or SA42_RS08185

6. N-Acetyl-beta-alanine amidohydrolase
   Water + N-Acetyl-beta-alanine <-> Acetate + beta-alanine  (cytosol)
   Genes: WP_000271186.1 or SA42_RS27145

7. beta-Alanyl-CoA cmmonia-lyase
   beta-Alanyl-CoA <-> proton + Ammonium + acryloyl-CoA(4-)  (cytosol)
   Genes: SA42_RS16000 or WP_001230059.1

8. Beta-Aminopropion Aldehyde:NAD+ Oxidoreductase
   beta-Aminopropion aldehyde + Water + Nicotinamide adenine dinucleotide -> beta-alanine + 2 proton + Nicotinamide adenine dinucleotide - reduced  (cytosol)
   Genes: WP_000183988.1 or SA42_RS20700 or WP_001075642.1 or WP_000985847.1 or WP_000153505.1 or WP_001097674.1
   MetaNetX MNXR95891